KBase model GCF_000940845.1: Propanoate metabolism
Organism: Propionibacterium freudenreichii subsp. freudenreichii
4 reactions and 6 genes.
The model file names no subsystems; reactions are grouped by the subsystem or pathway that their identifiers have in BiGG, VMH, KEGG or MetaCyc, so a group may be only a fragment of its pathway.

- NAD + CoA + 3-Oxo-2-methylpropanoate ⇌ NADH + CO2 + Propionyl-CoA in the cytosol. 2-Methyl-3-oxopropanoate:NAD+ oxidoreductase (CoA-propanoylating) (EC 1.2.1.27), encoded by RM25_RS08965.
- Phosphate + Propionyl-CoA ⇌ CoA + Propionyl phosphate in the cytosol. propanoyl-CoA:phosphate propanoyltransferase (EC 2.3.1.-, 2.3.1.222, 2.3.1.8), encoded by pta.
- ATP + Propionate ⇌ ADP + Propionyl phosphate in the cytosol. ATP:propanoate phosphotransferase (EC 2.7.2.1, 2.7.2.15), encoded by RM25_RS00390.
- 1,2-Propanediol → H2O + Propanal in the cytosol. Propane-1,2-diol hydro-lyase (EC 4.2.1.28), encoded by RM25_RS06270 or RM25_RS06260 or RM25_RS06265.

Genes: RM25_RS08965, RM25_RS06270, RM25_RS06260, RM25_RS06265, pta, RM25_RS00390